Homologous recombination - Caballeronia sp. NK8
KEGG pathway cabk03440
Organism: Caballeronia sp. NK8 (Prokaryotes > Bacteria > Betaproteobacteria > Caballeronia)
Genes are placed on KEGG's reference pathway by orthology. The organism may not use every step.
Class: Genetic Information Processing > Replication and repair

Homologous recombination (HR) is essential for the accurate repair of DNA double-strand breaks (DSBs), potentially lethal lesions. HR takes place in the late S-G2 phase of the cell cycle and involves the generation of a single-stranded region of DNA, followed by strand invasion, formation of a Holliday junction, DNA synthesis using the intact strand as a template, branch migration and resolution. It is investigated that RecA/Rad51 family proteins play a central role. The breast cancer susceptibility protein Brca2 and the RecQ helicase BLM (Bloom syndrome mutated) are tumor suppressors that maintain genome integrity, at least in part, through HR.

Genes
* recJ (NK8_18420): single-stranded-DNA-specific exonuclease RecJ [K07462; EC 3.1.-.-]
* ssb (NK8_02610): single-stranded DNA-binding protein [K03111]
* ssb (NK8_75150): single-stranded DNA-binding protein [K03111]
* ssb (NK8_86050): single-stranded DNA-binding protein [K03111]
* recO (NK8_19810): DNA repair protein RecO [K03584]
* recR (NK8_16280): recombination protein RecR [K06187]
* recA (NK8_05140): recombinase RecA [K03553]
* polA (NK8_31120): DNA polymerase I [K02335; EC 2.7.7.7]
* ruvA (NK8_03260): Holliday junction branch migration protein RuvA [K03550]
* ruvB (NK8_03240): Holliday junction branch migration DNA helicase RuvB [K03551; EC 5.6.2.4]
* ruvC (NK8_03270): crossover junction endodeoxyribonuclease RuvC [K01159; EC 3.1.21.10]
* recG (NK8_03530): ATP-dependent DNA helicase RecG [K03655; EC 5.6.2.4]
* recB (NK8_09290): exodeoxyribonuclease V subunit beta [K03582; EC 3.1.11.5]
* recC (NK8_09280): exodeoxyribonuclease V subunit gamma [K03583; EC 3.1.11.5]
* NK8_09300: AAA family ATPase [K03581; EC 3.1.11.5]
* dnaE (NK8_08960): DNA polymerase III subunit alpha [K02337; EC 2.7.7.7]
* NK8_00020: DNA polymerase III subunit beta [K02338; EC 2.7.7.7]
* NK8_16300: DNA polymerase III subunit gamma/tau [K02343; EC 2.7.7.7]
* NK8_23230: DNA polymerase III subunit delta [K02340; EC 2.7.7.7]
* NK8_14260: DNA polymerase III subunit delta' [K02341; EC 2.7.7.7]
* NK8_07420: DNA polymerase III subunit epsilon [K02342; EC 2.7.7.7]
* dnaQ (NK8_19570): DNA polymerase III subunit epsilon [K02342; EC 2.7.7.7]
* NK8_40120: ethanolamine utilization protein [K02342; EC 2.7.7.7]
* NK8_06540: DNA polymerase III subunit chi [K02339; EC 2.7.7.7]
* NK8_27620: primosomal protein N' [K04066; EC 5.6.2.4]
* priB (NK8_13440): primosomal replication protein N [K02686]
